One subsystem of ModelinRefCondition_fad_c (bgoli/cbmpy-dev), a genome-scale metabolic model of an organism or community that the file does not name: 19 reactions.
The model file names no subsystems; reactions are grouped by the subsystem or pathway that their identifiers have in BiGG, VMH, KEGG or MetaCyc, so a group may be only a fragment of its pathway.

1. tyrosine transaminase, EC 2.6.1.1, 2.6.1.5, 2.6.1.57
   2-Oxoglutarate + L-Tyrosine <=> 3-(4-Hydroxyphenyl)pyruvate + L-Glutamate  (cytosol)

2. phenylalanine transaminase, EC 2.6.1.1, 2.6.1.5, 2.6.1.57
   2-Oxoglutarate + L-Phenylalanine <=> L-Glutamate + Phenylpyruvate  (cytosol)

3. shikimate kinase, EC 2.7.1.71
   ATP + Shikimate => ADP + H+ + Shikimate 5-phosphate  (cytosol)

4. chorismate synthase, EC 4.2.3.5
   5-O-(1-Carboxyvinyl)-3-phosphoshikimate => Phosphate + chorismate  (cytosol)

5. anthranilate synthase, EC 4.1.3.27
   L-Glutamine + chorismate => H+ + L-Glutamate + Pyruvate + Anthranilate  (cytosol)

6. anthranilate phosphoribosyltransferase, EC 2.4.2.18
   5-Phospho-alpha-D-ribose 1-diphosphate + Anthranilate => Diphosphate + N-(5-Phospho-D-ribosyl)anthranilate  (cytosol)

7. phosphoribosylanthranilate isomerase (irreversible), EC 5.3.1.24
   N-(5-Phospho-D-ribosyl)anthranilate => 1-(2-Carboxyphenylamino)-1-deoxy-D-ribulose 5-phosphate  (cytosol)

8. indole-3-glycerol-phosphate synthase, EC 4.1.1.48
   H+ + 1-(2-Carboxyphenylamino)-1-deoxy-D-ribulose 5-phosphate => CO2 + H2O + C'-(3-Indolyl)-glycerol 3-phosphate  (cytosol)

9. Tryptophan synthase (indoleglycerol phosphate), EC 4.1.2.8, 4.2.1.20
   C'-(3-Indolyl)-glycerol 3-phosphate => Glyceraldehyde 3-phosphate + Indole  (cytosol)

10. Tryptophan synthase (indole), EC 4.2.1.122, 4.2.1.20
   Indole + L-Serine <=> L-Tryptophan + H2O  (cytosol)

11. tryptophan synthase (indoleglycerol phosphate), EC 4.2.1.20
   L-Serine + C'-(3-Indolyl)-glycerol 3-phosphate => H2O + Glyceraldehyde 3-phosphate + L-Tryptophan  (cytosol)

12. chorismate mutase, EC 5.4.99.5
   chorismate => Prephenate  (cytosol)

13. prephenate dehydratase, EC 4.2.1.51, 4.2.1.91
   H+ + Prephenate => CO2 + H2O + Phenylpyruvate  (cytosol)

14. prephenate dehydrogenase, EC 1.3.1.12
   NAD+ + Prephenate => NADH + 3-(4-Hydroxyphenyl)pyruvate + CO2  (cytosol)

15. amidase, EC 3.5.1.4
   H2O + Indole-3-acetamide => Ammonium + Indole-3-acetate  (cytosol)

16. amidase, EC 3.5.1.11, 3.5.1.4
   H2O + 2-Phenylacetamide => Ammonium + Phenylacetic acid  (cytosol)

17. 3-deoxy-D-arabino-heptulosonate 7-phosphate synthetase, EC 2.5.1.54
   H2O + D-Erythrose 4-phosphate + Phosphoenolpyruvate => Phosphate + 2-Dehydro-3-deoxy-D-arabino-heptonate 7-phosphate  (cytosol)

18. 3-dehydroquinate synthase, EC 4.2.3.4
   2-Dehydro-3-deoxy-D-arabino-heptonate 7-phosphate => Phosphate + 3-Dehydroquinate  (cytosol)

19. 3-dehydroquinate dehydratase, irreversible, EC 4.2.1.10
   3-Dehydroquinate => H2O + 3-Dehydroshikimate  (cytosol)

Subsystem: Tyrosine, Tryptophan, and Phenylalanine Metabolism